One subsystem of recon2 (ImNotaGit/MTA), a genome-scale metabolic model of Homo sapiens: 10 reactions and 109 genes (part 3 of 3).

9. ubiquinol-6 cytochrome c reductase, Complex III
   2 H+ [mitochondrion] + 2 Ferricytochrome c [mitochondrion] + Ubiquinol-10 [mitochondrion] -> 4 H+ [cytosol] + ubiquinone-10 [mitochondrion] + 2 Ferrocytochrome C [mitochondrion]
   Genes: (VNN1) and (VNN2) and (VNN3P) or (VNN1) and (VNN2) and (VNN3P) or (VNN1) and (VNN2) and (VNN3P) or (VNN1) and (VNN3P) and (VNN2) or (VNN2) and (VNN1) and (VNN3P) or (VNN1) and (VNN3P) and (VNN2) or (AA081045.1) or (AI620219.1) or (ALDH1B1) or (ALDH2) or (ALDH3A2) or (ALDH7A1) or (ALDH9A1) or (AU149534.1) or (T83654.1)
   Evidence: PMID 10453733, 11047755
   Note: INVALID ECO TERM: IFH

10. cytochrome c oxidase, mitochondrial Complex IV
   7.92 H+ [mitochondrion] + O2 [mitochondrion] + 4 Ferrocytochrome C [mitochondrion] -> 1.96 H2O [mitochondrion] + 4 H+ [cytosol] + 4 Ferricytochrome c [mitochondrion] + 0.02 superoxide [mitochondrion]
   Genes: (COX8A) and (COX7A2) and (COX5B) and (COX4I1) and (COX8C) and (COX7A2L) and (COX7C) and (MT-CO1) and (COX7B) and (COX6A2) and (COX6C) and (MT-CO2) and (COX5A) and (COX6B2) and (MT-CO3) and (COX7B2) and (COX7A1) and (COX6B1) and (COX4I2) and (COX6A1)
   Evidence: PMID 10869362, 12241082
   Note: TV, 2% O2 lost in O2-

Subsystem: Oxidative phosphorylation